KBase model GCF_000062885.1: Alternate Carbon Metabolism
Organism: Saccharopolyspora erythraea NRRL 2338
5 reactions and 12 genes.
The model file names no subsystems; reactions are grouped by the subsystem or pathway that their identifiers have in BiGG, VMH, KEGG or MetaCyc, so a group may be only a fragment of its pathway.

1. Lactose galactohydrolase, EC 3.2.1.108, 3.2.1.23
   H2O + LACT <-> D-Glucose + Galactose  (cytosol)
   Genes: SACE_RS09500 and SACE_RS22290 and SACE_RS13865 and SACE_RS32370 and SACE_RS18925 and SACE_RS24870 and SACE_RS19895 and SACE_RS01495

2. Arbutin 6-phosphate glucohydrolase, EC 3.2.1.86
   H2O + Arbutin-6P <-> D-glucose-6-phosphate + Quinol  (cytosol)
   Genes: SACE_RS07805

3. Glycolate oxidase
   Glycolate + Ubiquinone-8 <-> Glyoxalate + Ubiquinol-8  (cytosol)
   Genes: SACE_RS30590 and SACE_RS30580 and SACE_RS30585

4. Glycolate oxidase
   Glycolate + Menaquinone 8 -> Glyoxalate + Menaquinol 8  (cytosol)
   Genes: SACE_RS30590 and SACE_RS30580 and SACE_RS30585

5. Glycolate oxidase
   Glycolate + 2-Demethylmenaquinone 8 -> Glyoxalate + 2-Demethylmenaquinol 8  (cytosol)
   Genes: SACE_RS30590 and SACE_RS30580 and SACE_RS30585